A KEGG organism pathway
Organism: Streptococcus thermophilus S9 (Prokaryotes > Bacteria > Bacilli > Streptococcus)
Derived from the reference map by orthology, which does not show that the pathway is active here.

Reaction sequence 1:
(1) D-Glucose 1-phosphate => dTDP-glucose. dTTP + D-Glucose 1-phosphate <=> Diphosphate + dTDP-glucose (R02328, EC 2.7.7.24). Catalysed by glucose-1-phosphate thymidylyltransferase: AVT04_08630.
(2) dTDP-glucose => dTDP-4-oxo-6-deoxy-D-glucose. dTDP-glucose <=> dTDP-4-oxo-6-deoxy-D-glucose + H2O (R06513, EC 4.2.1.46). Catalysed by dTDP-glucose 4,6-dehydratase: AVT04_08640.
(3) dTDP-4-oxo-6-deoxy-D-glucose <=> dTDP-4-dehydro-beta-L-rhamnose (R06514, EC 5.1.3.13). Catalysed by dTDP-4-dehydrorhamnose 3,5-epimerase: AVT04_08635.
(4) dTDP-4-dehydro-beta-L-rhamnose => dTDP-L-rhamnose. dTDP-L-rhamnose + NADP+ <=> dTDP-4-dehydro-beta-L-rhamnose + NADPH + H+ (R02777, EC 1.1.1.133). Catalysed by dTDP-4-dehydrorhamnose reductase: AVT04_07580.

Name of this pathway: Polyketide sugar unit biosynthesis - Streptococcus thermophilus S9
KEGG pathway sths00523
Class: Metabolism > Metabolism of terpenoids and polyketides

Modules complete in this genome:
- dTDP-L-Rha biosynthesis, Glc-1P => dTDP-L-Rha (M00793)
